faecalibacterium_taiwanense (brovolia/bacmodel): pyruvate fermentation to butanol II (engineered)
Organism: Faecalibacterium taiwanense
44 reactions and 6 genes.

reaction | equation | compartment | EC | gene rule | PMID
Succinyl-CoA:acetyl-CoA C-acyltransferase | CoA + 3-Oxoadipyl-CoA -> Acetyl-CoA + Succinyl-CoA | cytosol | 2.3.1.16, 2.3.1.9 | scaffold2_size492260_286 | -
Acetyl-CoA:acetyl-CoA C-acetyltransferase | 2 Acetyl-CoA <-> CoA + Acetoacetyl-CoA | cytosol | 2.3.1.16, 2.3.1.9 | scaffold2_size492260_286 | -
(S)-3-Hydroxybutanoyl-CoA:NAD+ oxidoreductase | NAD + (S)-3-Hydroxybutyryl-CoA <-> H+ + NADH + Acetoacetyl-CoA | cytosol | 1.1.1.35 | scaffold2_size492260_288 | -
acetyl-CoA:propanoyl-CoA 2-C-acetyltransferase | Acetyl-CoA + Propionyl-CoA <-> CoA + 2-Methylacetoacetyl-CoA | cytosol | 2.3.1.16, 2.3.1.9 | scaffold2_size492260_286 | -
butanoyl-CoA:acetyl-CoA C-butanoyltransferase | Acetyl-CoA + Butyryl-CoA <-> CoA + 3-Oxohexanoyl-CoA | cytosol | 2.3.1.16, 2.3.1.9 | scaffold2_size492260_286 | -
(S)-Hydroxyhexanoyl-CoA:NAD+ oxidoreductase | NAD + (S)-Hydroxyhexanoyl-CoA <-> H+ + NADH + 3-Oxohexanoyl-CoA | cytosol | 1.1.1.35 | scaffold2_size492260_288 | -
Octanoyl-CoA:acetyl-CoA C-acyltransferase | Acetyl-CoA + Octanoyl-CoA <-> CoA + 3-Oxodecanoyl-CoA | cytosol | 2.3.1.16, 2.3.1.9 | scaffold2_size492260_286 | -
(S)-Hydroxydecanoyl-CoA:NAD+ oxidoreductase | NAD + (S)-Hydroxydecanoyl-CoA <-> H+ + NADH + 3-Oxodecanoyl-CoA | cytosol | 1.1.1.35 | scaffold2_size492260_288 | -
myristoyl-CoA:acetylCoA C-myristoyltransferase | Acetyl-CoA + Myristoyl-CoA <-> CoA + 3-Oxopalmitoyl-CoA | cytosol | 2.3.1.16, 2.3.1.9 | scaffold2_size492260_286 | -
(S)-3-Hydroxyhexadecanoyl-CoA:NAD+ oxidoreductase | NAD + (S)-3-Hydroxyhexadecanoyl-CoA <-> H+ + NADH + 3-Oxopalmitoyl-CoA | cytosol | 1.1.1.35 | scaffold2_size492260_288 | -
Decanoyl-CoA:acetyl-CoA C-acyltransferase | Acetyl-CoA + Decanoyl-CoA <-> CoA + 3-Oxododecanoyl-CoA | cytosol | 2.3.1.16, 2.3.1.9 | scaffold2_size492260_286 | -
(S)-3-Hydroxydodecanoyl-CoA:NAD+ oxidoreductase | NAD + (S)-3-Hydroxydodecanoyl-CoA <-> H+ + NADH + 3-Oxododecanoyl-CoA | cytosol | 1.1.1.35 | scaffold2_size492260_288 | -
Hexanoyl-CoA:acetyl-CoA C-acyltransferase | Acetyl-CoA + Hexanoyl-CoA <-> CoA + 3-Oxooctanoyl-CoA | cytosol | 2.3.1.16, 2.3.1.9 | scaffold2_size492260_286 | -
(S)-Hydroxyoctanoyl-CoA:NAD+ oxidoreductase | NAD + (S)-Hydroxyoctanoyl-CoA <-> H+ + NADH + 3-Oxooctanoyl-CoA | cytosol | 1.1.1.35 | scaffold2_size492260_288 | -
rxn03796 | CoA + Benzoyl acetyl-CoA <-> H+ + Acetyl-CoA + Benzoyl-CoA | cytosol | 2.3.1.16, 2.3.1.9 | scaffold2_size492260_286 | -
Acyl-CoA:acetyl-CoA C-acyltransferase | Acetyl-CoA + Acyl-CoA <-> CoA + 3-Oxoacyl-CoA | cytosol | 2.3.1.16, 2.3.1.9 | scaffold2_size492260_286 | -
(3S)-3-Hydroxyacyl-CoA:NAD+ oxidoreductase | NAD + (S)-3-Hydroxyacyl-CoA <-> H+ + NADH + 3-Oxoacyl-CoA | cytosol | 1.1.1.35 | scaffold2_size492260_288 | -
Lauroyl-CoA:acetyl-CoA C-acyltransferase | Acetyl-CoA + Lauroyl-CoA <-> CoA + 3-Oxotetradecanoyl-CoA | cytosol | 2.3.1.16, 2.3.1.9 | scaffold2_size492260_286 | -
(S)-3-Hydroxytetradecanoyl-CoA:NAD+ oxidoreductase | H+ + NADH + 3-Oxotetradecanoyl-CoA -> NAD + (S)-3-Hydroxytetradecanoyl-CoA | cytosol | 1.1.1.35 | scaffold2_size492260_288 | -
rxn07681 | Acetyl-CoA + OPC6-CoA <-> CoA + 3-Oxo-OPC8-CoA | cytosol | 2.3.1.16, 2.3.1.9 | scaffold2_size492260_286 | -
rxn07680 | NAD + 3-Hydroxy-OPC8-CoA <-> H+ + NADH + 3-Oxo-OPC8-CoA | cytosol | 1.1.1.35 | scaffold2_size492260_288 | -
rxn07685 | Acetyl-CoA + OPC4-CoA <-> CoA + 3-Oxo-OPC6-CoA | cytosol | 2.3.1.16, 2.3.1.9 | scaffold2_size492260_286 | -
rxn07684 | NAD + 3-Hydroxy-OPC6-CoA <-> H+ + NADH + 3-Oxo-OPC6-CoA | cytosol | 1.1.1.35 | scaffold2_size492260_288 | -
rxn07689 | Acetyl-CoA + (+)-7-Isojasmonic acid CoA <-> CoA + 3-Oxo-OPC4-CoA | cytosol | 2.3.1.16, 2.3.1.9 | scaffold2_size492260_286 | -
rxn07688 | NAD + 3-Hydroxy-OPC4-CoA <-> H+ + NADH + 3-Oxo-OPC4-CoA | cytosol | 1.1.1.35 | scaffold2_size492260_288 | -
rxn07727 | Acetyl-CoA + (4Z,7Z,10Z,13Z,16Z,19Z)-Docosahexaenoyl-CoA <-> CoA + (6Z,9Z,12Z,15Z,18Z,21Z)-3-Oxotetracosahexa-6,9,12,15,18,21-enoyl-CoA | cytosol | 2.3.1.16, 2.3.1.9 | scaffold2_size492260_286 | -
rxn07743 | Acetyl-CoA + (4Z,7Z,10Z,13Z,16Z)-Docosapentaenoyl-CoA <-> CoA + (6Z,9Z,12Z,15Z,18Z)-3-Oxotetracosapenta-6,9,12,15,18-enoyl-CoA | cytosol | 2.3.1.16, 2.3.1.9 | scaffold2_size492260_286 | -
7-methyl-3-oxo-6-octenoyl-CoA:acetyl-CoA C-acyltransferase | CoA + 7-Methyl-3-oxo-6-octenoyl-CoA <-> Acetyl-CoA + 5-Methylhex-4-enoyl-CoA | cytosol | 2.3.1.16, 2.3.1.9 | scaffold2_size492260_286 | -
3-methylcrotonyl-CoA:acetyl-CoA C-acyltransferase | CoA + 5-Methyl-3-oxo-4-hexenoyl-CoA <-> H+ + Acetyl-CoA + Dimethylacryloyl-CoA | cytosol | 2.3.1.16, 2.3.1.9 | scaffold2_size492260_286 | -
butanal:NAD+ oxidoreductase (CoA-acylating) | NAD + CoA + Butanal <-> H+ + NADH + Butyryl-CoA | cytosol | 1.2.1.10 | scaffold4_size319973_190 | -
(S)-3-Hydroxybutanoyl-CoA hydro-lyase | (S)-3-Hydroxybutyryl-CoA <-> H2O + Crotonyl-CoA | cytosol | 4.2.1.150 | scaffold2_size492260_287 or scaffold5_size311984_113 | -
(3R)-3-Hydroxybutanoyl-CoA hydro-lyase | (R)-3-Hydroxybutanoyl-CoA <-> H2O + Crotonyl-CoA | cytosol | 4.2.1.150 | scaffold2_size492260_287 or scaffold5_size311984_113 | -
rxn03874 | H2O + H+ + Crotonyl-CoA <-> 3-Hydroxybutanoyl-CoA | cytosol | 4.2.1.150 | scaffold2_size492260_287 or scaffold5_size311984_113 | -
rxn02527 | H+ + NADH + Butanal <-> NAD + n-Butanol | cytosol | 1.1.1.- | scaffold1_size448814_174 | -
3alpha,7alpha,24-trihydroxy-5beta-cholestanoyl-CoA:NAD+ oxidoreductase | NAD + 3alpha,7alpha,24-Trihydroxy-5beta-cholestanoyl-CoA <-> H+ + NADH + 3alpha,7alpha-Dihydroxy-5beta-24-oxocholestanoyl-CoA | cytosol | 1.1.1.35 | scaffold2_size492260_288 | -
acetyl-CoA C-acyltransferase, putative / 3-ketoacyl-CoA thiolase, putative | CoA + 3alpha,7alpha-Dihydroxy-5beta-24-oxocholestanoyl-CoA -> Propionyl-CoA + Chenodeoxyglycocholoyl-CoA | cytosol | 2.3.1.16, 2.3.1.9 | scaffold2_size492260_286 | -
3alpha,7alpha,12alpha,24-tetrahydroxy-5beta-cholestanoyl-CoA:NAD+ oxidoreductase | NAD + 3alpha,7alpha,12alpha,24-Tetrahydroxy-5beta-cholestanoyl-CoA <-> H+ + NADH + 3alpha,7alpha,12alpha-Trihydroxy-5beta-24-oxocholestanoyl-CoA | cytosol | 1.1.1.35 | scaffold2_size492260_288 | -
3alpha,7alpha,12alpha,24-tetrahydroxy-5beta-cholestanoyl-CoA:NAD+ oxidoreductase | NAD + (24R,25R)-3alpha,7alpha,12alpha,24-Tetrahydroxy-5beta-cholestan-26- oyl-CoA <-> H+ + NADH + 3alpha,7alpha,12alpha-Trihydroxy-5beta-24-oxocholestanoyl-CoA | cytosol | 1.1.1.35 | scaffold2_size492260_288 | -
(3S)-3-Hydroxyacyl-CoA:NAD+ oxidoreductase | NAD + (Hydroxymethylphenyl)succinyl-CoA <-> H+ + NADH + Benzoylsuccinyl-CoA | cytosol | 1.1.1.35 | scaffold2_size492260_288 | -
(S)-3-hydroxyacyl-CoA:NAD+ oxidoreductase | H+ + NADH + 3-Oxoadipyl-CoA -> NAD + (3S)-3-Hydroxyadipyl-CoA | cytosol | 1.1.1.35 | scaffold2_size492260_288 | -
3-hydroxy-5-methylhex-4-enoyl-CoA:NAD+ oxidoreductase | NAD + 3-Hydroxy-5-methylhex-4-enoyl-CoA <-> H+ + NADH + 5-Methyl-3-oxo-4-hexenoyl-CoA | cytosol | 1.1.1.35 | scaffold2_size492260_288 | -
3-hydroxyacyl-CoA dehydrogenase (3-oxooctadecanoyl-CoA) | NAD + (S)-3-Hydroxyoctadecanoyl-CoA -> H+ + NADH + 3-Oxostearoyl-CoA | cytosol | 1.1.1.35 | scaffold2_size492260_288 | -
3-ketoacyl-CoA thiolase | CoA + 3-Oxostearoyl-CoA -> H+ + Acetyl-CoA + Palmitoyl-CoA | cytosol | 2.3.1.16, 2.3.1.9 | scaffold2_size492260_286 | -
3-Hydroxy-2-methylpropanoate:NAD+ oxidoreductase | NAD + (2R)-3-hydroxy-2-methylpropanoate <-> H+ + NADH + (2S)-2-methyl-3-oxopropanoate | cytosol | 1.1.1.35 | scaffold2_size492260_288 | -